# Nitrogen cycle - Nitratidesulfovibrio vulgaris DP4
KEGG pathway dvl01310
Organism: Nitratidesulfovibrio vulgaris DP4 (Prokaryotes > Bacteria > Thermodesulfobacteriota > Nitratidesulfovibrio)
Derived from the reference map by orthology, which does not show that the pathway is active here.
Class: Pathway map

This map is essentially the same as map00910 Nitrogen metabolism, but an emphasis here is how chemical compounds are transformed as a biogeochemical cycle and how different microorganisms are involved in specific transformation processes represented by KEGG module M numbers. They include: nitrogen fixation of converting atmospheric nitrogen to ammonia by diazotrophs, such as Rhizobium and Klebsiella, nitrification or oxidation of ammonia to nitrite and nitrate by denitrifying bacteria, such as Nitrosospira, denitrification or reduction of nitrate ultimately to molecular nitrogen by denitrifying bacteria, such as Pseudomonas, dissimilatory nitrate reduction from nitrate to ammonia by many bacteria including Enterobacteria, and annamox or anaerobic ammonium oxidation for conversion of nitrite and ammonium ion directly to molecular nitrogen by certain Planctomycetota. In the nitrogen cycle, eukaryotes are involved only in the energy-consuming assimilatory nitrate reduction. More details of organism groups responsible for each transformation step can be viewed from Taxonomy mapping.

Reactions:
  Nitrogen => Ammonia. 16 ATP + Nitrogen + 8 Reduced ferredoxin + 8 H+ + 16 H2O <=> 16 Orthophosphate + 16 ADP + 8 Oxidized ferredoxin + 2 Ammonia + Hydrogen (R05185, EC 1.18.6.1). Catalysed by nitrogenase molybdenum-iron protein alpha chain: Dvul_3093; nitrogenase iron protein NifH: Dvul_3090; nitrogenase molybdenum-iron protein beta chain: Dvul_3094.
  Nitrite => Ammonia. Ammonia + 2 H2O + 6 Ferricytochrome c <=> Nitrite + 6 Ferrocytochrome c + 6 H+ (R05712, EC 1.7.2.2). Catalysed by nitrite reductase (cytochrome c-552): Dvul_2333; cytochrome c nitrite reductase small subunit: Dvul_2334.

Modules complete in this genome:
  Nitrogen fixation, nitrogen => ammonia (M00175)
